Lactobacillus crispatus strain UMNLC19 (Tjmoutinho/Lactobacillus): Starch and sucrose metabolism
Organism: Lactobacillus crispatus
11 reactions and 10 genes.
The model file names no subsystems; reactions are grouped by the subsystem or pathway that their identifiers have in BiGG, VMH, KEGG or MetaCyc, so a group may be only a fragment of its pathway.

1. alpha,alpha-Trehalose:orthophosphate beta-D-glucosyltransferase (rxn01966_c), EC 2.4.1.64
   Phosphate + TRHL <-> D-Glucose + beta-D-Glucose 1-phosphate  (cytosol)
   Genes: 47770__SBML_DOTSSBML_DOT__peg_._666

2. Maltose:phosphate 1-beta-D-glucosyltransferase (rxn01132_c), EC 2.4.1.8
   Phosphate + Maltose <-> D-Glucose + beta-D-Glucose 1-phosphate  (cytosol)
   Genes: 47770__SBML_DOTSSBML_DOT__peg_._666

3. alpha,alpha-Trehalose-6-phosphate phosphoglucohydrolase (rxn00606_c), EC 3.2.1.122, 3.2.1.93
   H2O + Trehalose 6-phosphate <-> D-Glucose + D-glucose-6-phosphate  (cytosol)
   Genes: 47770__SBML_DOTSSBML_DOT__peg_._1628

4. Maltodextrin glucosidase (maltotriose) (rxn05746_c), EC 2.4.1.8, 3.2.1.20
   H2O + Amylotriose <-> D-Glucose + Maltose  (cytosol)
   Genes: 47770__SBML_DOTSSBML_DOT__peg_._668

5. maltose glucohydrolase (rxn00022_c), EC 3.2.1.20
   H2O + Maltose -> 2 D-Glucose  (cytosol)
   Genes: 47770__SBML_DOTSSBML_DOT__peg_._668 or 47770__SBML_DOTSSBML_DOT__peg_._479

6. beta-D-Glucose 1-phosphate 1,6-phosphomutase (rxn01967_c), EC 5.4.2.6
   beta-D-Glucose 1-phosphate <-> beta-D-Glucose 6-phosphate  (cytosol)
   Genes: 47770__SBML_DOTSSBML_DOT__peg_._665 or 47770__SBML_DOTSSBML_DOT__peg_._665

7. cellobiose glucohydrolase (rxn00020_c), EC 3.2.1.21
   H2O + CELB -> 2 beta-D-Glucose  (cytosol)
   Genes: 47770__SBML_DOTSSBML_DOT__peg_._1178 or 47770__SBML_DOTSSBML_DOT__peg_._1253

8. Maltose-6'-phosphate 6-phosphoglucohydrolase (rxn00607_c), EC 3.2.1.122
   H2O + maltose-6-phosphate -> D-Glucose + D-glucose-6-phosphate  (cytosol)
   Genes: 47770__SBML_DOTSSBML_DOT__peg_._747

9. cellobiose glucohydrolase (rxn00222_c), EC 3.2.1.21, 3.2.1.74
   H2O + CELB -> 2 D-Glucose  (cytosol)
   Genes: 47770__SBML_DOTSSBML_DOT__peg_._1178 or 47770__SBML_DOTSSBML_DOT__peg_._1253

10. sucrose:phosphate alpha-D-glucosyltransferase (rxn00577_c), EC 2.4.1.7
   Phosphate + Sucrose <-> D-Fructose + Glucose-1-phosphate  (cytosol)
   Genes: 47770__SBML_DOTSSBML_DOT__peg_._1583

11. 3-phospho-D-glyceroyl-phosphate:alpha-D-glucose-1-phosphate 6-phosphotransferase (rxn01215_c), EC 2.7.1.106
   H+ + Glucose-1-phosphate + 1,3-Bisphospho-D-glycerate <-> 3-Phosphoglycerate + alpha-D-glucose-1,6-biphosphate  (cytosol)
   Genes: 47770__SBML_DOTSSBML_DOT__peg_._1077

Genes: 47770__SBML_DOTSSBML_DOT__peg_._668, 47770__SBML_DOTSSBML_DOT__peg_._479, 47770__SBML_DOTSSBML_DOT__peg_._666, 47770__SBML_DOTSSBML_DOT__peg_._1178, 47770__SBML_DOTSSBML_DOT__peg_._1253, 47770__SBML_DOTSSBML_DOT__peg_._1077, 47770__SBML_DOTSSBML_DOT__peg_._665, 47770__SBML_DOTSSBML_DOT__peg_._1628, 47770__SBML_DOTSSBML_DOT__peg_._747, 47770__SBML_DOTSSBML_DOT__peg_._1583